# Vitamin B6 metabolism - Stenotrophomonas sp. MYb57
KEGG pathway stem00750
Organism: Stenotrophomonas sp. MYb57 (Prokaryotes > Bacteria > other Gammaproteobacteria > Stenotrophomonas)
Derived from the reference map by orthology, which does not show that the pathway is active here.
Class: Metabolism > Metabolism of cofactors and vitamins

Pyridoxal phosphate biosynthesis, erythrose-4P => pyridoxal-P (module M00124, partly present)
(1) D-Erythrose 4-phosphate <=> 4-Phospho-D-erythronate. Reaction R01825. No gene is listed for this step.
(2) 4-Phospho-D-erythronate <=> 2-Oxo-3-hydroxy-4-phosphobutanoate. Reaction R04210. No gene is listed for this step.
(3) 2-Oxo-3-hydroxy-4-phosphobutanoate <=> O-Phospho-4-hydroxy-L-threonine. O-Phospho-4-hydroxy-L-threonine + 2-Oxoglutarate <=> 2-Oxo-3-hydroxy-4-phosphobutanoate + L-Glutamate (R05085, EC 2.6.1.52). Catalysed by phosphoserine aminotransferase: CLM74_13520.
(4) O-Phospho-4-hydroxy-L-threonine => 2-Amino-3-oxo-4-phosphonooxybutyrate. O-Phospho-4-hydroxy-L-threonine + NAD+ <=> 2-Amino-3-oxo-4-phosphonooxybutyrate + NADH + H+ (R05681, EC 1.1.1.262). Catalysed by 4-hydroxythreonine-4-phosphate dehydrogenase: pdxA (CLM74_03645).
(5) 2-Amino-3-oxo-4-phosphonooxybutyrate => 3-Amino-2-oxopropyl phosphate. 2-Amino-3-oxo-4-phosphonooxybutyrate <=> 3-Amino-2-oxopropyl phosphate + CO2 (R07406, EC 1.1.1.262). Catalysed by 4-hydroxythreonine-4-phosphate dehydrogenase: pdxA.
(6) 3-Amino-2-oxopropyl phosphate => Pyridoxine phosphate. 3-Amino-2-oxopropyl phosphate + 1-Deoxy-D-xylulose 5-phosphate <=> Pyridoxine phosphate + Orthophosphate + 2 H2O (R05838, EC 2.6.99.2). Catalysed by pyridoxine 5-phosphate synthase: CLM74_00070.
(7) Pyridoxine phosphate => Pyridoxal phosphate. Pyridoxine phosphate + Oxygen <=> Hydrogen peroxide + Pyridoxal phosphate (R00278, EC 1.4.3.5). Catalysed by pyridoxamine 5'-phosphate oxidase: pdxH (CLM74_16095).

Further reactions
* O-Phospho-4-hydroxy-L-threonine => 4-Hydroxy-L-threonine. O-Phospho-4-hydroxy-L-threonine + H2O <=> 4-Hydroxy-L-threonine + Orthophosphate (R05086, EC 4.2.3.1). Catalysed by threonine synthase: CLM74_09860.
* Pyridoxal => Pyridoxal phosphate. ATP + Pyridoxal <=> ADP + Pyridoxal phosphate (R00174, EC 2.7.1.35). Catalysed by pyridoxine kinase: CLM74_08995.
* Pyridoxine <=> Pyridoxal. Pyridoxine + Oxygen <=> Pyridoxal + Hydrogen peroxide (R01711, EC 1.4.3.5). Catalysed by pyridoxamine 5'-phosphate oxidase: pdxH.
* Pyridoxine => Pyridoxine phosphate. ATP + Pyridoxine <=> ADP + Pyridoxine phosphate (R01909, EC 2.7.1.35). Catalysed by pyridoxine kinase: CLM74_08995.
* Pyridoxamine phosphate => Pyridoxal phosphate. Pyridoxamine phosphate + H2O + Oxygen <=> Pyridoxal phosphate + Ammonia + Hydrogen peroxide (R00277, EC 1.4.3.5). Catalysed by pyridoxamine 5'-phosphate oxidase: pdxH.
* Pyridoxamine <=> Pyridoxal. Pyridoxamine + H2O + Oxygen <=> Pyridoxal + Ammonia + Hydrogen peroxide (R01710, EC 1.4.3.5). Catalysed by pyridoxamine 5'-phosphate oxidase: pdxH.
* Pyridoxamine => Pyridoxamine phosphate. ATP + Pyridoxamine <=> ADP + Pyridoxamine phosphate (R02493, EC 2.7.1.35). Catalysed by pyridoxine kinase: CLM74_08995.
